Amino sugar and nucleotide sugar metabolism in Spiroplasma mirum ATCC 29335
Subsystem of KBase model GCF_000565195.1, a genome-scale metabolic model of Spiroplasma mirum ATCC 29335. It holds 6 reactions and 3 genes.
The model file names no subsystems; reactions are grouped by the subsystem or pathway that their identifiers have in BiGG, VMH, KEGG or MetaCyc, so a group may be only a fragment of its pathway.

- H2O + N-Acetyl-D-glucosamine 6-phosphate <=> Acetate + D-Glucosamine phosphate in the cytosol. N-Acetyl-D-glucosamine-6-phosphate amidohydrolase (EC 3.5.1.25), encoded by P344_RS05380.
- H2O + D-Glucosamine phosphate <=> NH3 + D-fructose-6-phosphate in the cytosol. D-glucosamine-6-phosphate aminohydrolase (ketol isomerizing) (EC 3.5.99.6), encoded by P344_RS04455.
- N-Acetyl-D-glucosamine 6-phosphate <=> N-Acetylmannosamine 6-phosphate in the cytosol. N-Acetyl-D-glucosamine 6-phosphate 2-epimerase (EC 5.1.3.9), encoded by P344_RS04965.
- UDP-N-acetylglucosamine + Phosphoenolpyruvate => Phosphate + UDP-N-acetylglucosamine enolpyruvate in the cytosol. Phosphoenolpyruvate:UDP-N-acetyl-D-glucosamine 1-carboxyvinyl-transferase (EC 2.5.1.7), no gene assigned.
- NADPH + H+ + UDP-N-acetylglucosamine enolpyruvate => NADP + UDP-MurNAc in the cytosol. UDP-N-acetylmuramate:NADP+ oxidoreductase (EC 1.1.1.158, 1.3.1.98), no gene assigned.
- ADP + H+ + N-Acetyl-D-glucosamine 6-phosphate => ATP + N-Acetyl-D-glucosamine in the cytosol. ATP:N-acetyl-D-glucosamine 6-phosphotransferase (EC 2.7.1.59), no gene assigned.

Genes: P344_RS05380, P344_RS04455, P344_RS04965